One subsystem of AGORA2 Klebsiella pneumoniae UHKPC09, a genome-scale metabolic model of Klebsiella pneumoniae UHKPC09, version 2.01: 6 reactions and 14 genes.
Reactions are grouped by the subsystem they have in other AGORA2 strains.

1. Oxaloacetate Decarboxylase, EC 1.1.1.38, 1.1.1.40, 4.1.1.-, 4.1.1.3
   H+ + Oxaloacetate → CO2 + Pyruvate  (cytoplasm)
   Genes: HK31_RS12170 or HK31_RS12165 or HK31_RS12160
   KEGG R00219; MetaNetX MNXR102097

2. Propanoate:CoA ligase (AMP-forming) irreversible
   ATP + H+ + Propionate → Propinol adenylate + Diphosphate  (cytoplasm)
   Genes: WP_002885145.1 or HK31_RS09705

3. Propinol Adenylate:Coa Ligase (AMP-Forming) Ec:6.2.1.17 Ec:6.2.1.1
   Propinol adenylate + CoA ⇌ AMP + H+ + Propanoyl-CoA  (cytoplasm)
   Genes: HK31_RS09705 or WP_002885145.1
   MetaNetX MNXR5630

4. ATP:(R)-Glycerate 3-Phosphotransferase Ec:2.7.1.31
   ATP + D-glycerate → 3-Phospho-D-glycerate + ADP + H+  (cytoplasm)
   Genes: HK31_RS10955 or WP_002915222.1 or WP_002904836.1 or HK31_RS08245 or HK31_RS03005 or HK31_RS14875 or WP_002907739.1 or HK31_RS17095
   MetaNetX MNXR2756

5. Isocitrate:NADP+ Oxidoreductase (Decarboxylating) Ec:1.1.1.42
   Isocitrate + NADP+ ⇌ oxalatosuccinate(3-) + H+ + NADPH  (cytoplasm)
   Genes: HK31_RS01335
   KEGG R01899; MetaNetX MNXR105340

6. Oxalosuccinate:NADP+ Oxidoreductase (Decarboxylating) Ec:1.1.1.42
   oxalatosuccinate(3-) + H+ → 2-Oxoglutarate + CO2  (cytoplasm)
   Genes: HK31_RS01335
   KEGG R00268; MetaNetX MNXR105305

Genes: HK31_RS12170, HK31_RS12165, HK31_RS12160, HK31_RS01335, HK31_RS09705, WP_002885145.1, HK31_RS10955, WP_002915222.1, WP_002904836.1, HK31_RS08245, HK31_RS03005, HK31_RS14875, WP_002907739.1, HK31_RS17095

Subsystem: Unassigned